1496.5984.PATRIC.KEGGprot.bhi (csbl/cdifficile_diet_interactions): Fatty acid biosynthesis
Organism: an organism or community that the file does not name
22 reactions and 15 genes.
The model file names no subsystems; reactions are grouped by the subsystem or pathway that their identifiers have in BiGG, VMH, KEGG or MetaCyc, so a group may be only a fragment of its pathway.
The model names genes by KEGG entries, such as cdy:F3K33_18190. These are probably homologs, not this organism's own genes.

1. Acyl-Coenzyme A Ligase (rxn37337_c), EC 6.2.1.3
   Palmitate + ATP + CoA → PPi + AMP + H+ + Palmitoyl-CoA  (cytosol)
   Genes: cdy:F3K33_18190 or csr:Cspa_c50310 or bgm:CAL15_20670 or ipo:Ilyop_2170

2. 3-Oxo-Dodecanoyl-[Acyl-Carrier Protein] Reductase (rxn38489_c), EC 1.1.1.100, 2.3.1.85, 2.3.1.86
   D-3-Hydroxydodecanoyl-[acp] + NADP ⇌ 3-oxododecanoyl-acp + NADPH  (cytosol)
   Genes: cdf:CD630_11820 or dwd:DSCW_59070 or bhy:BHWA1_00910 or cdf:CD630_25770

3. 3-oxo-dodecanoyl-[acyl-carrier protein] synthase (rxn38487_c), EC 2.3.1.179, 2.3.1.180, 2.3.1.41
   Decanoyl-ACP + Malonyl-acyl-carrierprotein- ⇌ CO2 + 3-oxododecanoyl-acp + ACP  (cytosol)
   Genes: cdf:CD630_11840

4. 3-oxo-hexanoyl-[acyl-carrier protein] synthase (rxn38482_c), EC 2.3.1.179, 2.3.1.180, 2.3.1.41
   Butyryl-ACP + Malonyl-acyl-carrierprotein- ⇌ CO2 + 3-Oxohexanoyl-[acp] + ACP  (cytosol)
   Genes: cdf:CD630_11840

5. 3-Hydroxyhexanoyl-[Acyl-Carrier Protein] Reductase (rxn38484_c), EC 1.1.1.100, 2.3.1.85, 2.3.1.86
   D-3-Hydroxyhexanoyl-[acp] + NADP ⇌ 3-Oxohexanoyl-[acp] + NADPH  (cytosol)
   Genes: cdf:CD630_11820 or dwd:DSCW_59070 or bhy:BHWA1_00910 or cdf:CD630_25770

6. 3-oxo-decanoyl-[acyl-carrier protein] synthase (rxn38486_c), EC 2.3.1.179, 2.3.1.180, 2.3.1.41
   Octanoyl-ACP + Malonyl-acyl-carrierprotein- ⇌ 3-oxodecanoyl-acp + CO2 + ACP  (cytosol)
   Genes: cdf:CD630_11840

7. Beta-Ketoacyl-Acp Synthetase (rxn38490_c), EC 2.3.1.179, 2.3.1.180, 2.3.1.41
   Dodecanoyl-ACP + Malonyl-acyl-carrierprotein- ⇌ CO2 + 3-oxotetradecanoyl-acp + ACP  (cytosol)
   Genes: cdf:CD630_11840

8. 3-Oxo-Meristoyl-[Acyl-Carrier Protein] Reductase (rxn38492_c), EC 1.1.1.100, 2.3.1.85, 2.3.1.86
   HMA + NADP ⇌ 3-oxotetradecanoyl-acp + NADPH  (cytosol)
   Genes: cdf:CD630_11820 or dwd:DSCW_59070 or bhy:BHWA1_00910 or cdf:CD630_25770

9. 3-oxo-octanoyl-[acyl-carrier protein] synthase (rxn38485_c), EC 2.3.1.179, 2.3.1.180, 2.3.1.41
   Hexanoyl-ACP + H+ + Malonyl-acyl-carrierprotein- ⇌ 3-oxooctanoyl-acp + CO2 + ACP  (cytosol)
   Genes: cdf:CD630_11840

10. Acetoacetyl-[Acyl-Carrier Protein] Synthase (rxn37965_c), EC 2.3.1.179, 2.3.1.180, 2.3.1.41
   Acetyl-ACP + Malonyl-acyl-carrierprotein- ⇌ Acetoacetyl-ACP + CO2 + ACP  (cytosol)
   Genes: cdf:CD630_11840

11. 3-Oxoacyl-[Acyl-Carrier-Protein] Synthase Homolog (rxn30096_c), EC 2.3.1.-, 2.3.1.179, 2.3.1.41
   hexadecanoyl-acp + H+ + Malonyl-acyl-carrierprotein- ⇌ 3-Oxostearoyl-[acp] + CO2 + ACP  (cytosol)
   Genes: cdf:CD630_11840

12. Fatty-Acid Synthase (rxn31323_c), EC 2.3.1.85, 2.3.1.86, 4.2.1.58
   (R)-3-Hydroxyoctanoyl-[acyl-carrier protein] ⇌ (2E)-Octenoyl-[acp] + H2O  (cytosol)
   Genes: cdf:CD630_01280

13. Trans Oct-2-Enoyl-[Acp] Reductase (rxn25746_c), EC 1.3.1.9, 2.3.1.86
   NAD + Octanoyl-ACP ⇌ NADH + H+ + (2E)-Octenoyl-[acp]  (cytosol)
   Genes: cdf:CD630_11800

14. Fatty-Acid Synthase (rxn31322_c), EC 2.3.1.85, 2.3.1.86, 4.2.1.58
   D-3-Hydroxyhexanoyl-[acp] ⇌ (2E)-Hexenoyl-[acp] + H2O  (cytosol)
   Genes: cdf:CD630_01280

15. Trans Hex-2-Enoyl-[Acp]-Reductase (rxn25745_c), EC 1.3.1.9, 2.3.1.86
   NAD + Hexanoyl-ACP ⇌ NADH + H+ + (2E)-Hexenoyl-[acp]  (cytosol)
   Genes: cdf:CD630_11800

16. Fatty-Acid Synthase (rxn31324_c), EC 2.3.1.85, 2.3.1.86, 4.2.1.58
   (R)-3-Hydroxydecanoyl-[acyl-carrier protein] ⇌ (2E)-Decenoyl-[acp] + H2O + H+  (cytosol)
   Genes: cdf:CD630_01280

17. Crotonoyl-[Acyl-Carrier-Protein] Hydratase (rxn31321_c), EC 4.2.1.58
   (R)-3-Hydroxybutanoyl-[acyl-carrier protein] ⇌ But-2-enoyl-[acyl-carrier protein] + H2O  (cytosol)
   Genes: cdf:CD630_01280

18. Fatty-Acid Synthase (rxn31325_c), EC 2.3.1.85, 2.3.1.86, 4.2.1.58
   D-3-Hydroxydodecanoyl-[acp] ⇌ (2E)-Dodecenoyl-[acp] + H2O  (cytosol)
   Genes: cdf:CD630_01280

19. Trans Dodec-2-Enoyl-[Acp] Reductase (rxn25749_c), EC 1.3.1.9, 2.3.1.86
   NAD + Dodecanoyl-ACP ⇌ NADH + 2 H+ + (2E)-Dodecenoyl-[acp]  (cytosol)
   Genes: cdf:CD630_11800

20. Fatty-Acid Synthase (rxn31326_c), EC 2.3.1.85, 2.3.1.86, 4.2.1.59
   HMA ⇌ (2E)-Tetradecenoyl-[acp] + H2O  (cytosol)
   Genes: cdf:CD630_01280

21. Fatty-Acid Synthase (rxn31327_c), EC 2.3.1.85, 2.3.1.86, 4.2.1.61
   R-3-hydroxypalmitoyl-acyl-carrierprotein- + 2 H+ ⇌ (2E)-Hexadecenoyl-[acp] + H2O  (cytosol)
   Genes: cdf:CD630_01280

22. ACCOACr (rxn38011_c), EC 6.4.1.2
   H2CO3 + ATP + Acetyl-CoA → Malonyl-CoA + ADP + Phosphate + H+  (cytosol)
   Genes: cdf:CD630_19360 or cdf:CD630_19380 or cdf:CD630_19370 or cdf:CD630_19390

Genes: cdy:F3K33_18190, csr:Cspa_c50310, bgm:CAL15_20670, ipo:Ilyop_2170, cdf:CD630_11820, dwd:DSCW_59070, bhy:BHWA1_00910, cdf:CD630_25770, cdf:CD630_11840, cdf:CD630_01280, cdf:CD630_19360, cdf:CD630_19380, cdf:CD630_19370, cdf:CD630_19390, cdf:CD630_11800